phosphatidylcholine biosynthesis II in Serinicoccus marinus
Subsystem of Serinicoccus-marinus (paromita98/RECONSTRUCTION-OF-GENOME-SCALE-METABOLIC-MODEL), a genome-scale metabolic model of Serinicoccus marinus. It holds 9 reactions.

- CTP + Phosphocholine ⇌ PPi + CDPcholine in the cytosol. CTP:choline-phosphate cytidylyltransferase (EC 2.7.7.15), no gene assigned.
- CDPcholine + 1,2-Diacyl-sn-glycerol → H+ + CMP + Lecithin in the cytosol. CDP-choline:1,2-diacyl-sn-glycerol cholinephosphotransferase (EC 2.7.8.2, 2.7.8.16), no gene assigned.
- CDPcholine + 1-Alkyl-2-acetyl-sn-glycerol ⇌ H+ + CMP + 2-Acetyl-1-alkyl-sn-glycero-3-phosphocholine in the cytosol. CDP-choline:1-alkyl-2-acetylglycerol cholinephosphotransferase (EC 2.7.8.2, 2.7.8.16), no gene assigned.
- CDPcholine + 1-Alkyl-2-acylglycerol ⇌ H+ + CMP + 1-Radyl-2-acyl-sn-glycero-3-phosphocholine in the cytosol. rxn07266 (EC 2.7.8.2, 2.7.8.16), no gene assigned.
- CTP + 2-Trimethylaminoethylphosphonate ⇌ PPi + CMP-2-trimethylaminoethylphosphonate in the cytosol. CTP:choline-phosphate cytidylyltransferase (EC 2.7.7.15), no gene assigned.
- CMP-2-trimethylaminoethylphosphonate + 1,2-Diacyl-sn-glycerol ⇌ H+ + CMP + Diacylglyceryl-2-trimethylaminoethylphosphonate in the cytosol. CMP-N-trimethyl-2-aminoethylphosphonate:1,2-diacylglycerol cholinephosphotransferase (EC 2.7.8.2, 2.7.8.16), no gene assigned.
- S-Adenosyl-L-methionine + Phosphoethanolamine ⇌ H+ + S-Adenosyl-homocysteine + N-Methylethanolamine phosphate in the cytosol. S-Adenosyl-L-methionine:ethanolamine-phosphate N-methyltransferase (EC 2.1.1.103), no gene assigned.
- H+ + Phosphocholine + S-Adenosyl-homocysteine → S-Adenosyl-L-methionine + Phosphodimethylethanolamine in the cytosol. S-Adenosyl-L-methionine:phosphodimethylethanolamine N-methyltransferase (EC 2.1.1.103), no gene assigned.
- S-Adenosyl-L-methionine + N-Methylethanolamine phosphate → H+ + S-Adenosyl-homocysteine + Phosphodimethylethanolamine in the cytosol. S-Adenosyl-L-methionine:methylethanolamine phosphate N-methyltransferase (EC 2.1.1.103), no gene assigned.